Pentose and glucuronate interconversions in Clostridium butyricum E4 str BoNT E BL5262
Subsystem of AGORA2 Clostridium butyricum E4 str BoNT E BL5262, a genome-scale metabolic model of Clostridium butyricum E4 str BoNT E BL5262, version 2.01. It holds 10 reactions and 11 genes.

reaction | equation | compartment | EC | gene rule | PMID
L-arabinitol:NADP oxidoreductase | L-arabinitol + NADP+ <=> L-arabinose + H+ + NADPH | cytosol | 1.1.1.21 | g.2662.peg.1778 | -
altronate hydrolase | D-Altronate => 2-Dehydro-3-deoxy-D-gluconate + H2O | cytosol | 4.2.1.7 | g.2662.peg.1957 | -
2-dehydro-3-deoxygluconokinase | 2-Dehydro-3-deoxy-D-gluconate + ATP => 2-Dehydro-3-deoxy-D-gluconate 6-phosphate + ADP + H+ | cytosol | 2.7.1.178, 2.7.1.45 | g.2662.peg.524 or g.2662.peg.1760 | -
glucuronate isomerase (D-glucuronate) | D-glucuronate <=> D-Fructuronate | cytosol | 5.3.1.12 | g.2662.peg.1944 | -
glucuronate isomerase (D-galacturonate) | D-Galacturonate <=> D-Tagaturonate | cytosol | 5.3.1.12 | g.2662.peg.1944 | -
tagaturonate reductase | D-Altronate + NAD+ <=> H+ + NADH + D-Tagaturonate | cytosol | 1.1.1.58 | g.2662.peg.1236 | -
L-ribulose-5-phosphate 3-epimerase | L-Ribulose 5-phosphate <=> L-Xylulose 5-phosphate | cytosol | 5.1.3.22, 5.-.-.- | 632245.3.1662_38.peg or 632245.3.3114_38.peg | -
L-ribulose-phosphate 4-epimerase | L-Ribulose 5-phosphate <=> D-xylulose 5-phosphate(2-) | cytosol | 5.1.3.4 | g.2662.peg.84 | -
UDPglucoseNAD+ oxidoreductase | H2O + 2 NAD+ + UDPglucose <=> 3 H+ + 2 NADH + UDP-D-glucuronate | cytosol | 1.1.1.22 | g.2662.peg.1532 or g.2662.peg.3162 | -
xylose isomerase | aldehydo-D-xylose <=> D-xylulose | cytosol | 5.3.1.5 | - | -

Genes: g.2662.peg.1778, g.2662.peg.1957, g.2662.peg.524, g.2662.peg.1760, g.2662.peg.1944, 632245.3.1662_38.peg, 632245.3.3114_38.peg, g.2662.peg.84, g.2662.peg.1236, g.2662.peg.1532, g.2662.peg.3162